Cardiolipin Biosynthesis CL(11:0/i-15:0/17:0/18:0) (SMP0614718)

Organism: Rattus norvegicus
Category: Metabolite Pathway / Metabolic
Propagated by homology from SMP0187914

Summary
Cardiolipin (CL) is an important component of the inner mitochondrial membrane where it constitutes about 20% of the total lipid composition. It is essential for the optimal function of numerous enzymes that are involved in mitochondrial energy metabolism (Wikipedia). Cardiolipin biosynthesis occurs mainly in the mitochondria, but there also exists an alternative synthesis route for CDP-diacylglycerol that takes place in the endoplasmic reticulum. This second route may supplement this pathway. All membrane-localized enzymes are coloured dark green in the image. First, dihydroxyacetone phosphate (or glycerone phosphate) from glycolysis is used by the cytosolic enzyme glycerol-3-phosphate dehydrogenase [NAD(+)] to synthesize sn-glycerol 3-phosphate. Second, the mitochondrial outer membrane enzyme glycerol-3-phosphate acyltransferase esterifies an acyl-group to the sn-1 position of sn-glycerol 3-phosphate to form 1-acyl-sn-glycerol 3-phosphate (lysophosphatidic acid or LPA). Third, the enzyme 1-acyl-sn-glycerol-3-phosphate acyltransferase converts LPA into phosphatidic acid (PA or 1,2-diacyl-sn-glycerol 3-phosphate) by esterifying an acyl-group to the sn-2 position of the glycerol backbone. PA is then transferred to the inner mitochondrial membrane to continue cardiolipin synthesis. Fourth, magnesium-dependent phosphatidate cytidylyltransferase catalyzes the conversion of PA into CDP-diacylglycerol. Fifth, CDP-diacylglycerol--glycerol-3-phosphate 3-phosphatidyltransferase synthesizes phosphatidylglycerophosphate (PGP). Sixth, phosphatidylglycerophosphatase and protein-tyrosine phosphatase dephosphorylates PGP to form phosphatidylglycerol (PG). Last, cardiolipin synthase catalyzes the synthesis of cardiolipin by transferring a phosphatidyl group from a second CDP-diacylglycerol to PG. It requires a divalent metal cation cofactor.

References
PMID 15057822, PMID 22673903, PMID 15489334, PMID 15632090